v4.1.2 (Halion1/dFBA-Y.lipo): Amino sugar and nucleotide sugar metabolism
Organism: Yarrowia lipolytica
23 reactions and 26 genes.

- ATP + D-galactose => ADP + alpha-D-galactose 1-phosphate + H+ in the cytoplasm. galactokinase (EC 2.7.1.6), encoded by YALI0C13090g. Reaction included due to orthology and bidirectional BLAST with S. cerevisiae gene, added by getModelFromHomology
- alpha-D-galactose 1-phosphate + H+ + UTP => diphosphate + UDP-D-galactose in the cytoplasm. galactose-1-phosphate uridylyltransferase (EC 2.7.7.12), encoded by YALI0F23947g. Reaction included due to orthology and bidirectional BLAST with S. cerevisiae gene, added by getModelFromHomology
- UDP-D-glucose <=> UDP-D-galactose in the cytoplasm. UDPglucose 4-epimerase (EC 5.1.3.2, 5.1.3.3), encoded by YALI0E26829g. Reaction included due to orthology and bidirectional BLAST with S. cerevisiae gene, added by getModelFromHomology
- alpha-D-galactose 1-phosphate + UDP-D-glucose <=> D-glucose 1-phosphate + UDP-D-galactose in the cytoplasm. UDPglucose--hexose-1-phosphate uridylyltransferase (EC 2.7.7.12), encoded by YALI0F23947g. Reaction included due to orthology and bidirectional BLAST with S. cerevisiae gene, added by getModelFromHomology
- D-glucose 6-phosphate <=> D-glucose 1-phosphate in the cytoplasm. phosphoglucomutase (EC 5.4.2.2), encoded by YALI0E02090g. PMID 18042468, 8119301. Reaction included due to orthology and bidirectional BLAST with S. cerevisiae gene, added by getModelFromHomology
- D-glucose 1-phosphate + H+ + UTP <=> diphosphate + UDP-D-glucose in the cytoplasm. UTP-glucose-1-phosphate uridylyltransferase (EC 2.7.7.9), encoded by YALI0A02310g. PMID 7588797. Reaction included due to orthology and bidirectional BLAST with S. cerevisiae gene, added by getModelFromHomology
- ATP + D-fructose => ADP + D-fructose 6-phosphate + H+ in the cytoplasm. hexokinase (D-fructose:ATP) (EC 2.7.1.1), encoded by YALI0B22308g. Reaction included due to bidirectional BLAST with S. cerevisiae gene, added by getModelFromHomology
- D-glucose 6-phosphate <=> D-fructose 6-phosphate in the cytoplasm. glucose-6-phosphate isomerase (EC 5.3.1.9), encoded by YALI0F07711g. PMID 8435847. Reaction included due to orthology and bidirectional BLAST with S. cerevisiae gene, added by getModelFromHomology
- D-fructose 6-phosphate + L-glutamine => alpha-D-glucosamine 6-phosphate + L-glutamate in the cytoplasm. glutamine-fructose-6-phosphate transaminase (EC 2.6.1.16), encoded by YALI0B21428g. PMID 2656689. Reaction included due to orthology and bidirectional BLAST with S. cerevisiae gene, added by getModelFromHomology
- acetyl-CoA + alpha-D-glucosamine 6-phosphate <=> CoA + H+ + N-acetyl-D-glucosamine 6-phosphate in the cytoplasm. N-acetylglucosamine-6-phosphate synthase (EC 2.3.1.4), encoded by YALI0D20152g. PMID 9867860. Identified by MENECO to produce biomass components
- N-acetyl-D-glucosamine 6-phosphate <=> N-acetyl-alpha-D-glucosamine 1-phosphate in the cytoplasm. phosphoacetylglucosamine mutase (EC 5.4.2.3), encoded by YALI0E29579g. PMID 8174553. Reaction included due to orthology and bidirectional BLAST with S. cerevisiae gene, added by getModelFromHomology
- H+ + N-acetyl-alpha-D-glucosamine 1-phosphate + UTP <=> diphosphate + UDP-N-acetyl-alpha-D-glucosamine in the cytoplasm. UDP-N-acetylglucosamine diphosphorylase (EC 2.7.7.23), encoded by YALI0E03146g. PMID 16408321. Reaction included due to orthology and bidirectional BLAST with S. cerevisiae gene, added by getModelFromHomology
- UDP-N-acetyl-alpha-D-glucosamine => chitin + H+ + UDP in the cytoplasm. chitin synthase (EC 2.4.1.16), encoded by YALI0B16324g or YALI0C24354g or YALI0D03179g or YALI0D25938g or YALI0E10417g or YALI0E22198g or YALI0F28655g. PMID 16408321.
- chitin [cytoplasm] + H2O [cytoplasm] => acetate [cytoplasm] + chitosan [cell envelope] + H+ [cytoplasm]. chitin deacetylase (EC 3.5.1.41), encoded by YALI0F30833g. Reaction included due to orthology and bidirectional BLAST with S. cerevisiae gene, added by getModelFromHomology
- H2O + N-acetyl-D-glucosamine 6-phosphate => acetate + alpha-D-glucosamine 6-phosphate in the cytoplasm. N-Acetyl-D-glucosamine-6-phosphate amidohydrolase (EC 3.5.1.25), encoded by YALI0E20163g. Reaction included from KEGG
- alpha-D-glucosamine 1-phosphate <=> alpha-D-glucosamine 6-phosphate in the cytoplasm. phosphoglucosamine mutase (EC 5.4.2.3), encoded by YALI0E29579g. PMID 8174553. Reaction included due to orthology and bidirectional BLAST with S. cerevisiae gene, added by getModelFromHomology
- D-mannose 6-phosphate <=> D-fructose 6-phosphate in the cytoplasm. mannose-6-phosphate isomerase (EC 5.3.1.8), encoded by YALI0B18348g. Reaction included due to orthology and bidirectional BLAST with S. cerevisiae gene, added by getModelFromHomology
- ATP + D-glucose => ADP + D-glucose 6-phosphate + H+ in the cytoplasm. hexokinase (D-glucose:ATP) (EC 2.7.1.1, 2.7.1.2), encoded by YALI0B22308g or YALI0E15488g. PMID 6394965. Reaction included due to bidirectional BLAST with S. cerevisiae gene, added by getModelFromHomology
- ATP + D-mannose => ADP + D-mannose 6-phosphate + H+ in the cytoplasm. hexokinase (D-mannose:ATP) (EC 2.7.1.1), encoded by YALI0B22308g. Reaction included due to bidirectional BLAST with S. cerevisiae gene, added by getModelFromHomology
- D-mannose 1-phosphate <=> D-mannose 6-phosphate in the cytoplasm. phosphomannomutase (EC 5.4.2.8), encoded by YALI0D13112g. Reaction included due to bidirectional BLAST with S. cerevisiae gene, added by getModelFromHomology
- D-mannose 1-phosphate + GTP + H+ => diphosphate + GDP-alpha-D-mannose in the cytoplasm. mannose-1-phosphate guanylyltransferase (EC 2.7.7.13), encoded by YALI0C06490g. Reaction included due to orthology and bidirectional BLAST with S. cerevisiae gene, added by getModelFromHomology
- alpha-D-ribose 1-phosphate <=> ribose-5-phosphate in the cytoplasm. phosphopentomutase (EC 5.4.2.2, 5.4.2.7), encoded by YALI0E02090g or YALI0E02244g. Reaction included due to orthology and bidirectional BLAST with S. cerevisiae gene, added by getModelFromHomology
- ATP + D-glucosamine => ADP + alpha-D-glucosamine 6-phosphate + H+ in the cytoplasm. ATP:D-glucosamine 6-phosphotransferase (EC 2.7.1.1), encoded by YALI0B22308g or YALI0E15488g or YALI0E20207g. Reaction included from KEGG

Genes: YALI0F30833g, YALI0B16324g, YALI0C24354g, YALI0D03179g, YALI0D25938g, YALI0E10417g, YALI0E22198g, YALI0F28655g, YALI0C13090g, YALI0F23947g, YALI0F07711g, YALI0B21428g, YALI0B22308g, YALI0E15488g, YALI0C06490g, YALI0B18348g, YALI0D20152g, YALI0E29579g, YALI0E02090g, YALI0D13112g, YALI0E02244g, YALI0E03146g, YALI0E26829g, YALI0A02310g, YALI0E20207g, YALI0E20163g